Pathway: Carbon metabolism - Vibrio harveyi
KEGG pathway vhr01200
Organism: Vibrio harveyi (Prokaryotes > Bacteria > other Gammaproteobacteria > Vibrio)
Derived from the reference map by orthology, which does not show that the pathway is active here.
Class: Pathway map

Pentose phosphate pathway (Pentose phosphate cycle) (module M00004, complete in this genome):
Step 1: beta-D-Glucose 6-phosphate => D-Glucono-1,5-lactone 6-phosphate. beta-D-Glucose 6-phosphate + NADP+ <=> D-Glucono-1,5-lactone 6-phosphate + NADPH + H+ (R02736, EC 1.1.1.363, 1.1.1.49). Catalysed by glucose-6-phosphate 1-dehydrogenase: AL538_01195. Alternatively: beta-D-Glucose 6-phosphate + NAD+ <=> D-Glucono-1,5-lactone 6-phosphate + NADH + H+ (R10907, EC 1.1.1.363). Catalysed by glucose-6-phosphate 1-dehydrogenase: AL538_01195.
Step 2: D-Glucono-1,5-lactone 6-phosphate => 6-Phospho-D-gluconate. D-Glucono-1,5-lactone 6-phosphate + H2O <=> 6-Phospho-D-gluconate (R02035, EC 3.1.1.31). Catalysed by 6-phosphogluconolactonase: pgl (AL538_01190); 6-phosphogluconolactonase: AL538_26605.
Step 3: 6-Phospho-D-gluconate => D-Ribulose 5-phosphate. 6-Phospho-D-gluconate + NADP+ <=> D-Ribulose 5-phosphate + CO2 + NADPH + H+ (R01528, EC 1.1.1.44). Catalysed by 6-phosphogluconate dehydrogenase: AL538_01185. Alternatively: 6-Phospho-D-gluconate + NAD+ <=> D-Ribulose 5-phosphate + CO2 + NADH + H+ (R10221, EC 1.1.1.343). Catalysed by 6-phosphogluconate dehydrogenase: AL538_01185.
Step 4: D-Ribulose 5-phosphate <=> D-Xylulose 5-phosphate (R01529, EC 5.1.3.1). Catalysed by ribulose-phosphate 3-epimerase: AL538_07740, AL538_17735.
Step 5: From the product of step 3: D-Ribulose 5-phosphate <=> D-Ribose 5-phosphate. D-Ribose 5-phosphate <=> D-Ribulose 5-phosphate (R01056, EC 5.3.1.6). Catalysed by ribose 5-phosphate isomerase A: AL538_06890, AL538_17710.
Step 6: D-Ribose 5-phosphate + D-Xylulose 5-phosphate <=> Sedoheptulose 7-phosphate + D-Glyceraldehyde 3-phosphate. Sedoheptulose 7-phosphate + D-Glyceraldehyde 3-phosphate <=> D-Ribose 5-phosphate + D-Xylulose 5-phosphate (R01641, EC 2.2.1.1). Catalysed by transketolase: tkt (AL538_06945), tkt (AL538_17715), tkt (AL538_26145).
Step 7: Sedoheptulose 7-phosphate + D-Glyceraldehyde 3-phosphate <=> D-Erythrose 4-phosphate + D-Fructose 6-phosphate (R08575, EC 2.2.1.2). Catalysed by transaldolase: tal (AL538_17720), tal (AL538_26140).
Step 8: D-Erythrose 4-phosphate + D-Xylulose 5-phosphate <=> D-Fructose 6-phosphate + D-Glyceraldehyde 3-phosphate. D-Fructose 6-phosphate + D-Glyceraldehyde 3-phosphate <=> D-Erythrose 4-phosphate + D-Xylulose 5-phosphate (R01067, EC 2.2.1.1). Catalysed by transketolase: tkt.
Step 9: D-Fructose 6-phosphate <=> alpha-D-Glucose 6-phosphate. alpha-D-Glucose 6-phosphate <=> D-Fructose 6-phosphate (R13199, EC 5.3.1.9). Catalysed by glucose-6-phosphate isomerase: AL538_07695.
Step 10: alpha-D-Glucose 6-phosphate <=> beta-D-Glucose 6-phosphate (R02739, EC 5.3.1.9). Catalysed by glucose-6-phosphate isomerase: AL538_07695.

Citrate cycle (TCA cycle, Krebs cycle) (module M00009, complete in this genome):
Step 1: Acetyl-CoA + Oxaloacetate <=> Citrate. Citrate + CoA <=> Acetyl-CoA + H2O + Oxaloacetate (R00351, EC 2.3.3.1, 2.3.3.5). Catalysed by citrate synthase: gltA (AL538_13735); 2-methylcitrate synthase: AL538_17025.
Step 2: Citrate => Isocitrate. Citrate <=> cis-Aconitate + H2O (R01325, EC 4.2.1.3). Catalysed by aconitate hydratase 2 / 2-methylisocitrate dehydratase: acnB (AL538_06380). Then: Isocitrate <=> cis-Aconitate + H2O (R01900, EC 4.2.1.3). Catalysed by aconitate hydratase 2 / 2-methylisocitrate dehydratase: acnB. Alternatively: Citrate <=> Isocitrate (R01324, EC 4.2.1.3). Catalysed by aconitate hydratase 2 / 2-methylisocitrate dehydratase: acnB.
Step 3: Isocitrate => 2-Oxoglutarate. Isocitrate + NADP+ <=> Oxalosuccinate + NADPH + H+ (R01899, EC 1.1.1.42). Catalysed by isocitrate dehydrogenase: AL538_14740. Then: Oxalosuccinate <=> 2-Oxoglutarate + CO2 (R00268, EC 1.1.1.42). Catalysed by isocitrate dehydrogenase: AL538_14740. Alternatively: Isocitrate + NADP+ <=> 2-Oxoglutarate + CO2 + NADPH + H+ (R00267, EC 1.1.1.42). Catalysed by isocitrate dehydrogenase: AL538_14740.
Step 4: 2-Oxoglutarate + Enzyme N6-(lipoyl)lysine => [Dihydrolipoyllysine-residue succinyltransferase] S-succinyldihydrolipoyllysine. 2-Oxoglutarate + Thiamin diphosphate <=> 3-Carboxy-1-hydroxypropyl-ThPP + CO2 (R00621, EC 1.2.4.2). Catalysed by 2-oxoglutarate dehydrogenase E1 component: AL538_13760. Then: 3-Carboxy-1-hydroxypropyl-ThPP + Enzyme N6-(lipoyl)lysine <=> [Dihydrolipoyllysine-residue succinyltransferase] S-succinyldihydrolipoyllysine + Thiamin diphosphate (R03316, EC 1.2.4.2). Catalysed by 2-oxoglutarate dehydrogenase E1 component: AL538_13760. Alternatively: 2-Oxoglutarate + Enzyme N6-(lipoyl)lysine <=> [Dihydrolipoyllysine-residue succinyltransferase] S-succinyldihydrolipoyllysine + CO2 (R01700, EC 1.2.4.2). Catalysed by 2-oxoglutarate dehydrogenase E1 component: AL538_13760.
Step 5: [Dihydrolipoyllysine-residue succinyltransferase] S-succinyldihydrolipoyllysine => Succinyl-CoA + Enzyme N6-(dihydrolipoyl)lysine. Succinyl-CoA + Enzyme N6-(dihydrolipoyl)lysine <=> CoA + [Dihydrolipoyllysine-residue succinyltransferase] S-succinyldihydrolipoyllysine (R02570, EC 2.3.1.61). Catalysed by 2-oxoglutarate dehydrogenase E2 component (dihydrolipoamide succinyltransferase): AL538_13765.
Step 6: Enzyme N6-(dihydrolipoyl)lysine => Enzyme N6-(lipoyl)lysine. Enzyme N6-(dihydrolipoyl)lysine + NAD+ <=> Enzyme N6-(lipoyl)lysine + NADH + H+ (R07618, EC 1.8.1.4). Catalysed by dihydrolipoyl dehydrogenase: lpdA (AL538_06470), AL538_07805.
Step 7: Succinyl-CoA <=> Succinate. ATP + Succinate + CoA <=> ADP + Orthophosphate + Succinyl-CoA (R00405, EC 6.2.1.5). Catalysed by succinyl-CoA synthetase alpha subunit: AL538_13775; succinyl-CoA synthetase beta subunit: AL538_13770.
Step 8: Succinate <=> Fumarate. Quinone + Succinate <=> Hydroquinone + Fumarate (R02164, EC 1.3.5.1). Catalysed by succinate dehydrogenase flavoprotein subunit: AL538_13750; succinate dehydrogenase iron-sulfur subunit: sdhB (AL538_13755); succinate dehydrogenase cytochrome b subunit: AL538_13740; succinate dehydrogenase membrane anchor subunit: sdhD (AL538_13745); succinate dehydrogenase flavoprotein subunit: frdA (AL538_08265); succinate dehydrogenase iron-sulfur subunit: AL538_08270; succinate dehydrogenase subunit C: AL538_08275; succinate dehydrogenase subunit D: AL538_08280.
Step 9: Fumarate <=> (S)-Malate. (S)-Malate <=> Fumarate + H2O (R01082, EC 4.2.1.2). Catalysed by fumarate hydratase, class I: AL538_02970; fumarate hydratase, class II: aspA (AL538_08440).
Step 10: (S)-Malate <=> Oxaloacetate. (S)-Malate + NAD+ <=> Oxaloacetate + NADH + H+ (R00342, EC 1.1.1.37). Catalysed by malate dehydrogenase: AL538_11140.

Glycolysis, core module involving three-carbon compounds (module M00002, complete in this genome):
Step 1: Glycerone phosphate <=> D-Glyceraldehyde 3-phosphate. D-Glyceraldehyde 3-phosphate <=> Glycerone phosphate (R01015, EC 5.3.1.1). Catalysed by triosephosphate isomerase (TIM): AL538_10745.
Step 2: D-Glyceraldehyde 3-phosphate <=> 3-Phospho-D-glyceroyl phosphate. D-Glyceraldehyde 3-phosphate + Orthophosphate + NAD+ <=> 3-Phospho-D-glyceroyl phosphate + NADH + H+ (R01061, EC 1.2.1.12). Catalysed by glyceraldehyde 3-phosphate dehydrogenase (phosphorylating): gap (AL538_04660), AL538_22530.
Step 3: 3-Phospho-D-glyceroyl phosphate <=> 3-Phospho-D-glycerate. ATP + 3-Phospho-D-glycerate <=> ADP + 3-Phospho-D-glyceroyl phosphate (R01512, EC 2.7.2.3). Catalysed by phosphoglycerate kinase: pgk (AL538_06930).
Step 4: 3-Phospho-D-glycerate <=> 2-Phospho-D-glycerate. 2-Phospho-D-glycerate <=> 3-Phospho-D-glycerate (R01518, EC 5.4.2.12). Catalysed by 2,3-bisphosphoglycerate-independent phosphoglycerate mutase: AL538_08215.
Step 5: 2-Phospho-D-glycerate <=> Phosphoenolpyruvate. 2-Phospho-D-glycerate <=> Phosphoenolpyruvate + H2O (R00658, EC 4.2.1.11). Catalysed by enolase 1/2/3: AL538_06745.
Step 6: Phosphoenolpyruvate => Pyruvate. ATP + Pyruvate <=> ADP + Phosphoenolpyruvate (R00200, EC 2.7.1.40). Catalysed by pyruvate kinase: pyk (AL538_03830), AL538_11290.

Methylcitrate cycle (module M00982, complete in this genome):
Step 1: Oxaloacetate + Propanoyl-CoA <=> 2-Methylcitrate. 2-Methylcitrate + CoA <=> Propanoyl-CoA + Oxaloacetate + H2O (R00931, EC 2.3.3.5). Catalysed by 2-methylcitrate synthase: AL538_17025.
Step 2: 2-Methylcitrate => 2-Methyl-trans-aconitate. 2-Methylcitrate <=> 2-Methyl-trans-aconitate + H2O (R11263, EC 4.2.1.117). Catalysed by 2-methylcitrate dehydratase (2-methyl-trans-aconitate forming): AL538_17030.
Step 3: 2-Methyl-trans-aconitate <=> (Z)-But-2-ene-1,2,3-tricarboxylate (R11264, EC 5.3.3.-). Catalysed by 2-methylaconitate isomerase: prpF (AL538_17035).
Step 4: (Z)-But-2-ene-1,2,3-tricarboxylate <=> (2S,3R)-3-Hydroxybutane-1,2,3-tricarboxylate. (2S,3R)-3-Hydroxybutane-1,2,3-tricarboxylate <=> (Z)-But-2-ene-1,2,3-tricarboxylate + H2O (R04425, EC 4.2.1.99). Catalysed by aconitate hydratase 2 / 2-methylisocitrate dehydratase: acnB.
Step 5: (2S,3R)-3-Hydroxybutane-1,2,3-tricarboxylate <=> Succinate. (2S,3R)-3-Hydroxybutane-1,2,3-tricarboxylate <=> Pyruvate + Succinate (R00409, EC 4.1.3.30). Catalysed by isocitrate/methylisocitrate lyase: AL538_12280; methylisocitrate lyase: AL538_17020.
Step 6: Succinate <=> Fumarate. Reaction R02164 (AL538_13750, sdhB, AL538_13740, sdhD, frdA, AL538_08270, AL538_08275, AL538_08280), as in step 8 of module M00009.
Step 7: Fumarate <=> (S)-Malate. Reaction R01082 (AL538_02970, aspA), as in step 9 of module M00009.
Step 8: (S)-Malate <=> Oxaloacetate. Reaction R00342 (AL538_11140), as in step 10 of module M00009.

Glyoxylate cycle (module M00012, complete in this genome):
Step 1: Acetyl-CoA + Oxaloacetate <=> Citrate. Reaction R00351 (gltA, AL538_17025), as in step 1 of module M00009.
Step 2: Citrate => cis-Aconitate. Reaction R01325 (acnB), as in step 2 of module M00009.
Step 3: cis-Aconitate => Isocitrate. Reaction R01900 (acnB), as in step 2 of module M00009.
Step 4: Isocitrate => Glyoxylate. Isocitrate <=> Succinate + Glyoxylate (R00479, EC 4.1.3.1). Catalysed by isocitrate/methylisocitrate lyase: AL538_12280.
Step 5: Acetyl-CoA + Glyoxylate <=> (S)-Malate. (S)-Malate + CoA <=> Acetyl-CoA + H2O + Glyoxylate (R00472, EC 2.3.3.9). Catalysed by malate synthase: AL538_12275, AL538_20735.
Step 6: (S)-Malate <=> Oxaloacetate. Reaction R00342 (AL538_11140), as in step 10 of module M00009.

Entner-Doudoroff pathway, glucose-6P => glyceraldehyde-3P + pyruvate (module M00008, complete in this genome):
Step 1: beta-D-Glucose 6-phosphate => D-Glucono-1,5-lactone 6-phosphate. Reaction R02736 (AL538_01195), as in step 1 of module M00004.
Step 2: D-Glucono-1,5-lactone 6-phosphate => 6-Phospho-D-gluconate. Reaction R02035 (pgl, AL538_26605), as in step 2 of module M00004.
Step 3: 6-Phospho-D-gluconate => 2-Dehydro-3-deoxy-6-phospho-D-gluconate. 6-Phospho-D-gluconate <=> 2-Dehydro-3-deoxy-6-phospho-D-gluconate + H2O (R02036, EC 4.2.1.12). Catalysed by phosphogluconate dehydratase: AL538_09975.
Step 4: 2-Dehydro-3-deoxy-6-phospho-D-gluconate <=> D-Glyceraldehyde 3-phosphate + Pyruvate (R05605, EC 4.1.2.14). Catalysed by 2-dehydro-3-deoxyphosphogluconate aldolase / (4S)-4-hydroxy-2-oxoglutarate aldolase: AL538_09990, AL538_15555, AL538_19690, AL538_19760, AL538_26615.

Glycine cleavage system (module M00621, complete in this genome):
Step 1: Glycine + Lipoylprotein <=> [Protein]-S8-aminomethyldihydrolipoyllysine + CO2 (R03425, EC 1.4.4.2). Catalysed by glycine cleavage system P protein (glycine dehydrogenase): gcvP (AL538_23860).
Step 2: [Protein]-S8-aminomethyldihydrolipoyllysine + Tetrahydrofolate <=> Dihydrolipoylprotein + 5,10-Methylenetetrahydrofolate + Ammonia (R04125, EC 2.1.2.10). Catalysed by glycine cleavage system T protein (aminomethyltransferase): gcvT (AL538_23880).
Step 3: Dihydrolipoylprotein => Lipoylprotein. Dihydrolipoylprotein + NAD+ <=> Lipoylprotein + NADH + H+ (R03815, EC 1.8.1.4). Catalysed by dihydrolipoyl dehydrogenase: lpdA, AL538_07805.
Step 4: From the substrate of step 2: Glycine + Tetrahydrofolate => Ammonia + 5,10-Methylenetetrahydrofolate. Glycine + Tetrahydrofolate + NAD+ <=> 5,10-Methylenetetrahydrofolate + Ammonia + CO2 + NADH + H+ (R01221, EC 1.4.1.27). Catalysed by glycine cleavage system P protein (glycine dehydrogenase): gcvP; dihydrolipoyl dehydrogenase: lpdA, AL538_07805; glycine cleavage system T protein (aminomethyltransferase): gcvT; glycine cleavage system H protein: gcvH (AL538_23865).

Serine biosynthesis, glycerate-3P => serine (module M00020, complete in this genome):
Step 1: 3-Phospho-D-glycerate => 3-Phosphonooxypyruvate. 3-Phospho-D-glycerate + NAD+ <=> 3-Phosphonooxypyruvate + NADH + H+ (R01513, EC 1.1.1.95). Catalysed by D-3-phosphoglycerate dehydrogenase / 2-oxoglutarate reductase: AL538_00180, AL538_06895.
Step 2: 3-Phosphonooxypyruvate => O-Phospho-L-serine. O-Phospho-L-serine + 2-Oxoglutarate <=> 3-Phosphonooxypyruvate + L-Glutamate (R04173, EC 2.6.1.52). Catalysed by phosphoserine aminotransferase: AL538_16340.
Step 3: O-Phospho-L-serine => L-Serine. O-Phospho-L-serine + H2O <=> L-Serine + Orthophosphate (R00582, EC 3.1.3.3). Catalysed by phosphoserine phosphatase: serB (AL538_06050).

Cysteine biosynthesis, serine => cysteine (module M00021, complete in this genome):
Step 1: L-Serine => O-Acetyl-L-serine. L-Serine + Acetyl-CoA <=> O-Acetyl-L-serine + CoA (R00586, EC 2.3.1.30). Catalysed by serine O-acetyltransferase: AL538_08235.
Step 2: O-Acetyl-L-serine + Hydrogen sulfide => L-Cysteine. O-Acetyl-L-serine + Hydrogen sulfide <=> L-Cysteine + Acetate (R00897, EC 2.5.1.47). Catalysed by cysteine synthase: cysK (AL538_13520), AL538_14425.

Phosphate acetyltransferase-acetate kinase pathway, acetyl-CoA => acetate (module M00579, complete in this genome):
Step 1: Acetyl-CoA <=> Acetyl phosphate. Acetyl-CoA + Orthophosphate <=> CoA + Acetyl phosphate (R00230, EC 2.3.1.8). Catalysed by phosphate acetyltransferase: AL538_04050.
Step 2: Acetyl phosphate <=> Acetate. ATP + Acetate <=> ADP + Acetyl phosphate (R00315, EC 2.7.2.1). Catalysed by acetate kinase: AL538_04045, AL538_25485.

Reductive pentose phosphate cycle (Calvin cycle) (module M00165, partly present):
Step 1: CO2 + D-Ribulose 1,5-bisphosphate => 3-Phospho-D-glycerate. Reaction R00024. No gene is listed for this step.
Step 2: 3-Phospho-D-glycerate <=> 3-Phospho-D-glyceroyl phosphate. Reaction R01512 (pgk), as in step 3 of module M00002.
Step 3: 3-Phospho-D-glyceroyl phosphate <=> D-Glyceraldehyde 3-phosphate. Reaction R01061 (gap, AL538_22530), as in step 2 of module M00002.
Step 4: D-Glyceraldehyde 3-phosphate <=> Glycerone phosphate. Reaction R01015 (AL538_10745), as in step 1 of module M00002.
Step 5: D-Glyceraldehyde 3-phosphate + Glycerone phosphate <=> D-Fructose 1,6-bisphosphate. D-Fructose 1,6-bisphosphate <=> Glycerone phosphate + D-Glyceraldehyde 3-phosphate (R01068, EC 4.1.2.13). Catalysed by fructose-bisphosphate aldolase, class II: AL538_00170, AL538_06925, AL538_18395.
Step 6: D-Fructose 1,6-bisphosphate => D-Fructose 6-phosphate. D-Fructose 1,6-bisphosphate + H2O <=> D-Fructose 6-phosphate + Orthophosphate (R00762, EC 3.1.3.11). Catalysed by fructose-1,6-bisphosphatase II: glpX (AL538_10770); fructose-1,6-bisphosphatase I: AL538_11090.
Step 7: D-Fructose 6-phosphate + D-Glyceraldehyde 3-phosphate <=> D-Erythrose 4-phosphate + D-Xylulose 5-phosphate. Reaction R01067 (tkt), as in step 8 of module M00004.
Step 8: D-Erythrose 4-phosphate + Glycerone phosphate => Sedoheptulose 1,7-bisphosphate. Sedoheptulose 1,7-bisphosphate <=> Glycerone phosphate + D-Erythrose 4-phosphate (R01829, EC 4.1.2.13). Catalysed by fructose-bisphosphate aldolase, class II: AL538_00170, AL538_06925, AL538_18395.
Step 9: From the product of step 7: D-Erythrose 4-phosphate + D-Fructose 6-phosphate <=> Sedoheptulose 7-phosphate + D-Glyceraldehyde 3-phosphate. Reaction R08575 (tal), as in step 7 of module M00004.
Step 10: From the product of step 8: Sedoheptulose 1,7-bisphosphate => Sedoheptulose 7-phosphate. Reaction R01845. No gene is listed for this step.
Step 11: Sedoheptulose 7-phosphate + D-Glyceraldehyde 3-phosphate <=> D-Ribose 5-phosphate + D-Xylulose 5-phosphate. Reaction R01641 (tkt), as in step 6 of module M00004.
Step 12: D-Ribose 5-phosphate <=> D-Ribulose 5-phosphate. Reaction R01056 (AL538_06890, AL538_17710), as in step 5 of module M00004.
Step 13: From the product of step 11: D-Xylulose 5-phosphate <=> D-Ribulose 5-phosphate. Reaction R01529 (AL538_07740, AL538_17735), as in step 4 of module M00004.
Step 14: D-Ribulose 5-phosphate => D-Ribulose 1,5-bisphosphate. Reaction R01523. No gene is listed for this step.

Photorespiration (module M00532, partly present):
Step 1: D-Ribulose 1,5-bisphosphate => 2-Phosphoglycolate + 3-Phospho-D-glycerate. Reaction R03140. No gene is listed for this step.
Step 2: 2-Phosphoglycolate => Glycolate. Reaction R01334. No gene is listed for this step.
Step 3: Glycolate + Oxygen => Glyoxylate + Hydrogen peroxide. Reaction R00475. No gene is listed for this step.
Step 4: Hydrogen peroxide => Oxygen. 2 Hydrogen peroxide <=> Oxygen + 2 H2O (R00009, EC 1.11.1.6). Catalysed by catalase: AL538_17640, AL538_22045.
Step 5: From the product of step 3: Glyoxylate + L-Glutamate => 2-Oxoglutarate + Glycine. Glycine + 2-Oxoglutarate <=> Glyoxylate + L-Glutamate (R00372, EC 2.6.1.44). Catalysed by alanine-glyoxylate transaminase / serine-glyoxylate transaminase / serine-pyruvate transaminase: AL538_07585.
  Alternative to step 5: Glyoxylate => Glycine. L-Alanine + Glyoxylate <=> Pyruvate + Glycine (R00369, EC 2.6.1.44). Catalysed by alanine-glyoxylate transaminase / serine-glyoxylate transaminase / serine-pyruvate transaminase: AL538_07585.
Step 6: Glycine => L-Serine. 5,10-Methylenetetrahydrofolate + Glycine + H2O <=> Tetrahydrofolate + L-Serine (R00945, EC 2.1.2.1). Catalysed by glycine hydroxymethyltransferase: glyA (AL538_13035), glyA (AL538_23870).
Step 7: L-Serine + Glyoxylate <=> Hydroxypyruvate + Glycine (R00588, EC 2.6.1.45). Catalysed by alanine-glyoxylate transaminase / serine-glyoxylate transaminase / serine-pyruvate transaminase: AL538_07585.
Step 8: Hydroxypyruvate => D-Glycerate. D-Glycerate + NAD+ <=> Hydroxypyruvate + NADH + H+ (R01388, EC 1.1.1.29). Catalysed by glycerate dehydrogenase: AL538_07410.
Step 9: D-Glycerate => 3-Phospho-D-glycerate. Reaction R01514. No gene is listed for this step.
Step 10: From the product of step 7: Glycine => Ammonia. Reaction R01221 (gcvP, lpdA, AL538_07805, gcvT, gcvH), as in step 4 of module M00621.

C4-dicarboxylic acid cycle, phosphoenolpyruvate carboxykinase type (module M00170, partly present):
Step 1: Phosphoenolpyruvate => Oxaloacetate. Orthophosphate + Oxaloacetate <=> H2O + Phosphoenolpyruvate + CO2 (R00345, EC 4.1.1.31). Catalysed by phosphoenolpyruvate carboxylase: AL538_07840.
Step 2: Oxaloacetate <=> L-Aspartate. Reaction R00355. No gene is listed for this step.
Step 3: L-Aspartate <=> Oxaloacetate. Reaction R00355. No gene is listed for this step.
Step 4: Oxaloacetate => Phosphoenolpyruvate. ATP + Oxaloacetate <=> ADP + Phosphoenolpyruvate + CO2 (R00341, EC 4.1.1.49). Catalysed by phosphoenolpyruvate carboxykinase (ATP): pckA (AL538_10235).

Further reactions:
  Acetyl-CoA => Malonyl-CoA. ATP + Acetyl-CoA + HCO3- <=> ADP + Orthophosphate + Malonyl-CoA (R00742, EC 6.4.1.2). Catalysed by acetyl-CoA carboxylase, biotin carboxylase subunit: accC (AL538_08480); acetyl-CoA carboxylase carboxyl transferase subunit alpha: AL538_05395; acetyl-CoA carboxylase carboxyl transferase subunit beta: AL538_04825; acetyl-CoA carboxylase biotin carboxyl carrier protein: AL538_08475.
  3-Hydroxypropionyl-CoA => Propenoyl-CoA. 3-Hydroxypropionyl-CoA <=> Propenoyl-CoA + H2O (R03045, EC 4.2.1.17). Catalysed by 3-hydroxyacyl-CoA dehydrogenase / enoyl-CoA hydratase / 3-hydroxybutyryl-CoA epimerase: AL538_04905; 3-hydroxyacyl-CoA dehydrogenase / enoyl-CoA hydratase / 3-hydroxybutyryl-CoA epimerase / enoyl-CoA isomerase: fadB (AL538_09770).
  Crotonoyl-CoA <=> (S)-3-Hydroxybutanoyl-CoA. (S)-3-Hydroxybutanoyl-CoA <=> Crotonoyl-CoA + H2O (R03026, EC 4.2.1.17). Catalysed by 3-hydroxyacyl-CoA dehydrogenase / enoyl-CoA hydratase / 3-hydroxybutyryl-CoA epimerase: AL538_04905; 3-hydroxyacyl-CoA dehydrogenase / enoyl-CoA hydratase / 3-hydroxybutyryl-CoA epimerase / enoyl-CoA isomerase: fadB.
  (S)-3-Hydroxybutanoyl-CoA <=> Acetoacetyl-CoA. (S)-3-Hydroxybutanoyl-CoA + NAD+ <=> Acetoacetyl-CoA + NADH + H+ (R01975, EC 1.1.1.35). Catalysed by 3-hydroxyacyl-CoA dehydrogenase / enoyl-CoA hydratase / 3-hydroxybutyryl-CoA epimerase: AL538_04905; 3-hydroxyacyl-CoA dehydrogenase / enoyl-CoA hydratase / 3-hydroxybutyryl-CoA epimerase / enoyl-CoA isomerase: fadB.
  Acetoacetyl-CoA <=> Acetyl-CoA. 2 Acetyl-CoA <=> CoA + Acetoacetyl-CoA (R00238, EC 2.3.1.9). Catalysed by acetyl-CoA C-acetyltransferase: AL538_18445, AL538_22640, AL538_23665.
  Pyruvate => Phosphoenolpyruvate. ATP + Pyruvate + H2O <=> AMP + Phosphoenolpyruvate + Orthophosphate (R00199, EC 2.7.9.2). Catalysed by pyruvate, water dikinase: AL538_21780.
  Acetoacetyl-CoA <=> (R)-3-Hydroxybutanoyl-CoA. (R)-3-Hydroxybutanoyl-CoA + NADP+ <=> Acetoacetyl-CoA + NADPH + H+ (R01977, EC 1.1.1.36). Catalysed by acetoacetyl-CoA reductase: AL538_22635.
  D-Fructose 6-phosphate => D-Fructose 1,6-bisphosphate. ATP + D-Fructose 6-phosphate <=> ADP + D-Fructose 1,6-bisphosphate (R00756, EC 2.7.1.11). Catalysed by 6-phosphofructokinase 1: pfkA (AL538_08355).
  (S)-Malate <=> Pyruvate. (S)-Malate + NAD+ <=> Pyruvate + CO2 + NADH + H+ (R00214, EC 1.1.1.38). Catalysed by malate dehydrogenase (oxaloacetate-decarboxylating): AL538_16430.
  Acetate => Acetyl-CoA. ATP + Acetate + CoA <=> AMP + Diphosphate + Acetyl-CoA (R00235, EC 6.2.1.1). Catalysed by acetyl-CoA synthetase: acs (AL538_08465).
  Formate + Tetrahydrofolate => 10-Formyltetrahydrofolate. Tetrahydrofolate + Formate + ATP <=> ADP + Orthophosphate + 10-Formyltetrahydrofolate (R00943, EC 6.3.4.3). Catalysed by formate--tetrahydrofolate ligase: AL538_24005.
  10-Formyltetrahydrofolate => 5,10-Methenyltetrahydrofolate. 5,10-Methenyltetrahydrofolate + H2O <=> 10-Formyltetrahydrofolate + H+ (R01655, EC 3.5.4.9). Catalysed by methylenetetrahydrofolate dehydrogenase (NADP+) / methenyltetrahydrofolate cyclohydrolase: AL538_13920.
  5,10-Methenyltetrahydrofolate => 5,10-Methylenetetrahydrofolate. 5,10-Methylenetetrahydrofolate + NADP+ <=> 5,10-Methenyltetrahydrofolate + NADPH (R01220, EC 1.5.1.5). Catalysed by methylenetetrahydrofolate dehydrogenase (NADP+) / methenyltetrahydrofolate cyclohydrolase: AL538_13920.
  5,10-Methylenetetrahydrofolate => 5-Methyltetrahydrofolate. 5-Methyltetrahydrofolate + NAD+ <=> 5,10-Methylenetetrahydrofolate + NADH + H+ (R07168, EC 1.5.1.54). Catalysed by methylenetetrahydrofolate reductase (NADH): metF (AL538_07850).
  3-Oxopropanoate => Acetyl-CoA. 3-Oxopropanoate + CoA + NAD+ <=> Acetyl-CoA + CO2 + NADH + H+ (R00705, EC 1.2.1.18, 1.2.1.27). Catalysed by malonate-semialdehyde dehydrogenase (acetylating) / methylmalonate-semialdehyde dehydrogenase: mmsA (AL538_23670).
  3-Oxopropanoate => Acetyl-CoA. 3-Oxopropanoate + CoA + NADP+ <=> Acetyl-CoA + CO2 + NADPH + H+ (R00706, EC 1.2.1.18). Catalysed by malonate-semialdehyde dehydrogenase (acetylating) / methylmalonate-semialdehyde dehydrogenase: mmsA.
  2-Dehydro-3-deoxy-D-gluconate => 2-Dehydro-3-deoxy-6-phospho-D-gluconate. ATP + 2-Dehydro-3-deoxy-D-gluconate <=> ADP + 2-Dehydro-3-deoxy-6-phospho-D-gluconate (R01541, EC 2.7.1.45). Catalysed by 2-dehydro-3-deoxygluconokinase: AL538_15550, AL538_19685, AL538_19765, AL538_26620.
  (S)-Malate <=> Pyruvate + CO2. (S)-Malate + NADP+ <=> Pyruvate + CO2 + NADPH + H+ (R00216, EC 1.1.1.40). Catalysed by malate dehydrogenase (oxaloacetate-decarboxylating)(NADP+): AL538_07870.
  D-Ribose 5-phosphate <=> 5-Phospho-alpha-D-ribose 1-diphosphate. ATP + D-Ribose 5-phosphate <=> AMP + 5-Phospho-alpha-D-ribose 1-diphosphate (R01049, EC 2.7.6.1). Catalysed by ribose-phosphate pyrophosphokinase: AL538_13250.
  Pyruvate => Acetyl-CoA. Pyruvate + CoA + NAD+ <=> Acetyl-CoA + CO2 + NADH + H+ (R00209, EC 1.2.1.104). Catalysed by pyruvate dehydrogenase E1 component: aceE (AL538_06480); dihydrolipoyl dehydrogenase: lpdA, AL538_07805; pyruvate dehydrogenase E2 component (dihydrolipoyllysine-residue acetyltransferase): aceF (AL538_06475).
  Crotonoyl-CoA => Butanoyl-CoA. Butanoyl-CoA + NAD+ <=> Crotonoyl-CoA + NADH + H+ (R01171, EC 1.3.1.44). Catalysed by enoyl-[acyl-carrier protein] reductase / trans-2-enoyl-CoA reductase (NAD+): AL538_16270, AL538_24200.
  2-Oxoglutarate => Succinyl-CoA. 2-Oxoglutarate + CoA + NAD+ <=> Succinyl-CoA + CO2 + NADH + H+ (R08549, EC 1.2.1.105). Catalysed by 2-oxoglutarate dehydrogenase E1 component: AL538_13760; dihydrolipoyl dehydrogenase: lpdA, AL538_07805; 2-oxoglutarate dehydrogenase E2 component (dihydrolipoamide succinyltransferase): AL538_13765.
  alpha-D-Glucose 6-phosphate <=> beta-D-Fructose 6-phosphate (R02740, EC 5.3.1.9). Catalysed by glucose-6-phosphate isomerase: AL538_07695.
  L-Serine => Ammonia + Pyruvate. L-Serine <=> Pyruvate + Ammonia (R00220, EC 4.3.1.17, 4.3.1.19). Catalysed by L-serine dehydratase: AL538_03000, AL538_20985; threonine dehydratase: ilvA (AL538_09555).
  Ammonia => Carbamoyl phosphate. ATP + Ammonia + HCO3- <=> ADP + Carbamoyl phosphate + H2O (R00150, EC 2.7.2.2). Catalysed by carbamate kinase: arcC (AL538_19745).
  Formate => CO2. Formate + NAD+ <=> H+ + CO2 + NADH (R00519, EC 1.17.1.9). Catalysed by formate dehydrogenase major subunit: AL538_00660, AL538_26660; formate dehydrogenase iron-sulfur subunit: AL538_00665; formate dehydrogenase subunit gamma: AL538_00670.
  D-Gluconic acid => 6-Phospho-D-gluconate. ATP + D-Gluconic acid <=> ADP + 6-Phospho-D-gluconate (R01737, EC 2.7.1.12). Catalysed by gluconokinase: idnK (AL538_09980).
  Formaldehyde => Formate. S-Formylglutathione + H2O <=> Formate + Glutathione (R00527, EC 3.1.2.12). Catalysed by S-formylglutathione hydrolase: fghA (AL538_18760).
  Formaldehyde => Formate. S-(Hydroxymethyl)glutathione + NAD+ <=> S-Formylglutathione + NADH + H+ (R06983, EC 1.1.1.284). Catalysed by S-(hydroxymethyl)glutathione dehydrogenase / alcohol dehydrogenase: AL538_18755.

Modules complete in this genome:
  Serine biosynthesis, glycerate-3P => serine (M00020)
  Cysteine biosynthesis, serine => cysteine (M00021)
  Citrate cycle, first carbon oxidation, oxaloacetate => 2-oxoglutarate (M00010)
  Citrate cycle, second carbon oxidation, 2-oxoglutarate => oxaloacetate (M00011)
  Glyoxylate cycle (M00012)
  Glycolysis, core module involving three-carbon compounds (M00002)
  Pentose phosphate pathway (Pentose phosphate cycle) (M00004)
  PRPP biosynthesis, ribose-5P => PRPP (M00005)
  Pentose phosphate pathway, oxidative phase, glucose-6P => ribulose-5P (M00006)
  Pentose phosphate pathway, non-oxidative phase, fructose-6P => ribose-5P (M00007)
  Entner-Doudoroff pathway, glucose-6P => glyceraldehyde-3P + pyruvate (M00008)
  Citrate cycle (TCA cycle, Krebs cycle) (M00009)
  Glycine cleavage system (M00621)
  Phosphate acetyltransferase-acetate kinase pathway, acetyl-CoA => acetate (M00579)
  CAM (Crassulacean acid metabolism), dark (M00168)
  Pyruvate oxidation, pyruvate => acetyl-CoA (M00307)
  Methylcitrate cycle (M00982)
